folate transformations I in [Ruminococcus] lactaris ATCC 29176
Subsystem of Generated by homology with MetaCyc database (JunGeng/Microbiota-D3), a genome-scale metabolic model of [Ruminococcus] lactaris ATCC 29176. It holds 6 reactions and 5 genes.

reaction | equation | compartment | EC | gene rule | PMID
cob(I)alamin-dependent methionine synthase | 5-METHYL-THF-GLU-N + L-homocysteine -> L-methionine + H4PteGlun | system | 2.1.1.13 | NQ541_RS05190 [WP_005610123.1] | -
serine hydroxymethyltransferase;5,10-methylenetetrahydrofolate:glycine hydroxymethyltransferase | L-serine + H4PteGlun <-> glycine + (-)CH2H4folate + H2O | system | 2.1.2.1 | glyA [WP_005609544.1] | -
5,10-methylenetetrahydrofolate reductase;methylene tetrahydrofolate reductase | (-)CH2H4folate + NADH + H+ -> 5-METHYL-THF-GLU-N + NAD+ | system | 1.5.1.20 | metF [WP_005610129.1] | -
NADP-dependent methylene tetrahydrofolate dehydrogenase;NADP+-dependent methylenetetrahydrofolate dehydrogenase;NADP-dependent methylenetetrahydrofolate dehydrogenase;5,10-methylenetetrahydrofolate:NADP+ oxidoreductase | (-)CH2H4folate + NADP+ <-> 5-10-METHENYL-THF-GLU-N + NADPH | system | 1.5.1.5 | folD [WP_005612227.1] | -
methenyl tetrahydrofolate cyclohydrolase;methenyltetrahydrofolate cyclohydrolase;5,10-methenyltetrahydrofolate 5-hydrolase (decyclizing);5,10-methenyl-tetrahydropteroyl-[gamma-Glu] 5-hydrolase (decyclizing) | 5-10-METHENYL-THF-GLU-N + H2O <-> FORMYL-THF-GLU-N + H+ | system | 3.5.4.9 | folD [WP_005612227.1] | -
formate--tetrahydrofolate ligase;formate:tetrahydrofolate ligase;formyltetrahydrofolate synthetase;formate:tetrahydropteroylpolyglutamate ligase;formate-tetrahydrofolate ligase | ATP + formate + H4PteGlun <-> ADP + FORMYL-THF-GLU-N + phosphate | system | 6.3.4.3 | NQ541_RS06655 [WP_023923337.1] | -